One subsystem of Mada85 (Talon-Jost/SynCom), a genome-scale metabolic model of an organism or community that the file does not name: 21 reactions and 1 gene.

1. UDPglucuronate beta-D-glucuronosyltransferase(acceptor-unspecific), EC 2.4.1.17
   UDPglucuronate + Estrone <=> UDP + Estrone glucuronide  (cytosol)
   Genes: gnl_DSMZ_unitig_0_quiver_consensus_2198747_2199814
   KEGG R02358; MetaNetX MNXR107460

2. UDPglucuronate beta-D-glucuronosyltransferase(acceptor-unspecific), EC 2.4.1.17
   2 H+ + 2 UDPglucuronate + Bilirubin => 2 UDP + Bilirubin-bisglucuronoside  (cytosol)
   Genes: gnl_DSMZ_unitig_0_quiver_consensus_2198747_2199814
   MetaNetX MNXR107483

3. UDPglucuronate beta-D-glucuronosyltransferase(acceptor-unspecific), EC 2.4.1.17
   UDPglucuronate + Androsterone <=> UDP + Androsterone glucuronide  (cytosol)
   Genes: gnl_DSMZ_unitig_0_quiver_consensus_2198747_2199814
   KEGG R02478; MetaNetX MNXR107535

4. 17beta-hydroxysteroid UDP-glucuronosyltransferase, EC 2.4.1.17
   UDPglucuronate + Testosterone <=> UDP + Testosterone glucuronide  (cytosol)
   Genes: gnl_DSMZ_unitig_0_quiver_consensus_2198747_2199814
   KEGG R02502; MetaNetX MNXR107547

5. rxn02078, EC 2.4.1.17
   H+ + UDPglucuronate + Tretin M => UDP + Retinoyl glucuronide  (cytosol)
   Genes: gnl_DSMZ_unitig_0_quiver_consensus_2198747_2199814
   KEGG R02902; MetaNetX MNXR107814

6. UDPglucuronate beta-D-glucuronosyltransferase(acceptor-unspecific), EC 2.4.1.17
   UDPglucuronate + Estradiol <=> UDP + Estradiol-17beta 3-glucuronide  (cytosol)
   Genes: gnl_DSMZ_unitig_0_quiver_consensus_2198747_2199814
   KEGG R03091; MetaNetX MNXR107942

7. UDPglucuronate beta-D-glucuronosyltransferase(acceptor-unspecific), EC 2.4.1.17
   UDPglucuronate + Etiocholan-3alpha-ol-17-one <=> UDP + Etiocholan-3alpha-ol-17-one 3-glucuronide  (cytosol)
   Genes: gnl_DSMZ_unitig_0_quiver_consensus_2198747_2199814
   KEGG R04352; MetaNetX MNXR108834

8. UDPglucuronate beta-D-glucuronosyltransferase(acceptor-unspecific), EC 2.4.1.17
   UDPglucuronate + 2-Methoxyestrone <=> UDP + 2-Methoxyestrone 3-glucuronide  (cytosol)
   Genes: gnl_DSMZ_unitig_0_quiver_consensus_2198747_2199814
   KEGG R04353; MetaNetX MNXR108835

9. UDPglucuronate beta-D-glucuronosyltransferase(acceptor-unspecific), EC 2.4.1.17
   UDPglucuronate + 2-Methoxyestradiol-17beta <=> UDP + 2-Methoxy-estradiol-17beta 3-glucuronide  (cytosol)
   Genes: gnl_DSMZ_unitig_0_quiver_consensus_2198747_2199814
   KEGG R04354; MetaNetX MNXR108836

10. UDPglucuronate beta-D-glucuronosyltransferase(acceptor-unspecific), EC 2.4.1.17
   UDPglucuronate + Estriol <=> UDP + 16-Glucuronide-estriol  (cytosol)
   Genes: gnl_DSMZ_unitig_0_quiver_consensus_2198747_2199814
   KEGG R04683; MetaNetX MNXR109043

11. UDP-glucuronate beta-D-glucuronosyltransferase, EC 2.4.1.17
   UDPglucuronate + Trichloroethanol <=> UDP + Urochloralic acid  (cytosol)
   Genes: gnl_DSMZ_unitig_0_quiver_consensus_2198747_2199814
   KEGG R07106; MetaNetX MNXR110814

12. 3'-Phosphoadenylylsulfate:phenol sulfotransferase, EC 2.8.2.1
   3-phosphoadenylylsulfate + Phenol => H+ + Adenosine 3-5-bisphosphate + Arylsulfate  (cytosol)
   KEGG R01242; MetaNetX MNXR106881

13. rxn11787, EC 2.4.1.17
   UDPglucuronate + SN-38 <=> UDP + SN-38G  (cytosol)
   Genes: gnl_DSMZ_unitig_0_quiver_consensus_2198747_2199814
   KEGG R08259; MetaNetX MNXR111814

14. rxn11789, EC 2.4.1.17
   UDPglucuronate + Codeine <=> UDP + Codeine-6-glucuronide  (cytosol)
   Genes: gnl_DSMZ_unitig_0_quiver_consensus_2198747_2199814
   KEGG R08261; MetaNetX MNXR111816

15. rxn11790, EC 2.4.1.17
   UDPglucuronate + Morphine <=> UDP + Morphine-3-glucuronide  (cytosol)
   Genes: gnl_DSMZ_unitig_0_quiver_consensus_2198747_2199814
   KEGG R08262; MetaNetX MNXR111817

16. rxn11791, EC 2.4.1.17
   UDPglucuronate + Morphine <=> UDP + Morphine-6-glucuronide  (cytosol)
   Genes: gnl_DSMZ_unitig_0_quiver_consensus_2198747_2199814
   KEGG R08263; MetaNetX MNXR111818

17. UDPglucuronate beta-D-glucuronosyltransferase (acceptor-unspecific), EC 2.4.1.17
   UDPglucuronate + ROH <=> UDP + Glucuronide  (cytosol)
   Genes: gnl_DSMZ_unitig_0_quiver_consensus_2198747_2199814
   KEGG R01383; MetaNetX MNXR106962

18. UDP-glucuronate glucuronohydrolase, EC 2.4.1.17
   H2O + UDPglucuronate => UDP + Glucuronate  (cytosol)
   Genes: gnl_DSMZ_unitig_0_quiver_consensus_2198747_2199814
   KEGG R08615; MetaNetX MNXR105069

19. UDP-glucuronate glucuronohydrolase, EC 2.4.1.17
   H2O + UDPglucuronate => UDP + beta-D-Glucuronic acid  (cytosol)
   Genes: gnl_DSMZ_unitig_0_quiver_consensus_2198747_2199814

20. R09426, EC 2.4.1.17
   UDPglucuronate + 4-(Methylnitrosamino)-1-(3-pyridyl)-1-butanol <=> UDP + 4-(Methylnitrosamino)-1-(3-pyridyl)-1-butanol glucuronide  (cytosol)
   Genes: gnl_DSMZ_unitig_0_quiver_consensus_2198747_2199814

21. R09427, EC 2.4.1.17
   H+ + UDPglucuronate + 4-(Methylnitrosamino)-1-(3-pyridyl)-1-butanol <=> UDP + NNAL-N-glucuronide  (cytosol)
   Genes: gnl_DSMZ_unitig_0_quiver_consensus_2198747_2199814

Subsystem: thyroid hormone metabolism II (via conjugation and/or degradation)